AGORA2 Escherichia coli 2867750: genome-scale metabolic model of Escherichia coli 2867750 (version 2.01)
AGORA2 reconstructs the metabolism of human-associated microbes: drafts from KBase/ModelSEED refined with the DEMETER pipeline (Heinken et al. 2023, PMID 36658342).

The model has 3623 reactions, 3135 metabolites and 1399 genes. Metabolites by compartment: cytosol 2007, extracellular space 564, periplasm 564.

Subsystems (reactions, genes):
- Transport, periplasmatic: 1161, 0
- Exchange/demand reaction: 585, 117
- Glycerophospholipid metabolism: 204, 74
- Drug metabolism: 185, 4
- Fatty acid synthesis: 132, 15
- Nucleotide interconversion: 86, 74
- Arginine and proline metabolism: 44, 66
- Cell wall biosynthesis: 39, 37
- Reactions with no subsystem: 39, 19
- Glycolysis/gluconeogenesis: 38, 67
- Phenylalanine metabolism: 35, 40
- Xenobiotics metabolism: 35, 41
- Pyruvate metabolism: 34, 69
- Valine, leucine, and isoleucine metabolism: 32, 40
- Lipopolysaccharide biosynthesis: 31, 30
- Pentose phosphate pathway: 30, 39
- Pentose and glucuronate interconversions: 29, 49
- Methionine and cysteine metabolism: 29, 36
- Folate metabolism: 29, 38
- Fructose and mannose metabolism: 29, 51
- Ubiquinone and other terpenoid-quinone biosynthesis: 28, 17
- Starch and sucrose metabolism: 27, 32
- Citric acid cycle: 26, 42
- Flavonoid, isoflavonoid, and polyphenol metabolism: 25, 23
- Glycine, serine, alanine, and threonine metabolism: 23, 41
- Pyrimidine synthesis: 23, 21
- Lysine metabolism: 22, 24
- NAD metabolism: 22, 27
- Glyoxylate and dicarboxylate metabolism: 21, 43
- Fatty acid oxidation: 21, 22
- Vitamin B12 metabolism: 21, 13
- Terpenoid backbone biosynthesis: 20, 17
- Tyrosine metabolism: 19, 29
- Biotin metabolism: 19, 12
- Tryptophan metabolism: 18, 26
- Aminosugar metabolism: 18, 31
- Peptide metabolism: 18, 9
- Propanoate metabolism: 17, 34
- Purine catabolism: 17, 23
- Pyrimidine catabolism: 16, 19
- Miscellaneous: 16, 29
- Vitamin B2 metabolism: 16, 20
- Histidine metabolism: 16, 18
- Thiamine metabolism: 15, 23
- Galactose metabolism: 15, 20
- Vitamin B6 metabolism: 14, 18
- CoA synthesis: 13, 11
- Glutamate metabolism: 13, 28
- Sulfur metabolism: 13, 20
- Purine synthesis: 13, 13
- Sphingolipid metabolism: 13, 8
- Glutathione metabolism: 12, 23
- Alanine and aspartate metabolism: 12, 18
- Butanoate metabolism: 9, 8
- Urea cycle: 9, 18
- Heme synthesis: 9, 10
- Inositol phosphate metabolism: 9, 9
- Ascorbate and aldarate metabolism: 8, 12
- Beta-alanine metabolism: 8, 20
- N-glycan degradation: 7, 6
- Nitrogen metabolism: 7, 6
- Aminobenzoate degradation: 6, 7
- Bile acid metabolism: 6, 2
- Plant polysaccharide degradation: 6, 6
- Nucleotide sugar metabolism: 6, 15
- Others: 6, 8
- Vitamin A metabolism: 6, 12
- Methane metabolism: 5, 9
- O-glycan degradation: 5, 2
- Unassigned: 5, 8
- Nucleotide salvage pathway: 4, 6
- Phenylpropanoid biosynthesis: 4, 2
- Cholesterol metabolism: 4, 3
- Squalene and cholesterol synthesis: 4, 7
- Geraniol degradation: 4, 9
- Fluorobenzoate degradation: 3, 1
- Benzoate degradation: 3, 2
- Tetrahydrobiopterin metabolism: 3, 2
- Fatty acid biosynthesis: 3, 2
- ROS detoxification: 3, 9
- Zeatin biosynthesis: 2, 2
- Toluene degradation: 2, 3
- Atrazine degradation: 2, 2
- Steroid metabolism: 2, 4
- Biosynthesis of siderophore group nonribosomal peptides: 2, 2
- Primary amine metabolism: 2, 2
- Diterpenoid biosynthesis: 2, 1
- tRNA Charging: 2, 3
- Bile acid synthesis: 2, 9
- Taurine and hypotaurine metabolism: 2, 6
- Histone phosphorylation: 2, 5
- Limonene and pinene degradation: 2, 3
- Naphthalene degradation: 2, 2
- CoA catabolism: 2, 3
- Carbon fixation pathways in prokaryotes: 1, 4
- Glycine, serine and threonine metabolism: 1, 1
- Transport, extracellular: 1, 0
- C5-branched dibasic acid metabolism: 1, 2
- Nicotine degradation: 1, 1
- Heparan sulfate degradation: 1, 2
- Glycosphingolipid metabolism: 1, 1
- Arachidonic acid metabolism: 1, 2
- D-Arginine and D-ornithine metabolism: 1, 2
- Cyanoamino acid metabolism: 1, 3
- Oxidative phosphorylation: 1, 2
- Lipoate metabolism: 1, 2
- Carbon fixation in photosynthetic organisms: 1, 1
- Isoquinoline alkaloid biosynthesis: 1, 1
- Selenoamino acid metabolism: 1, 2